Pathway: Metabolic pathways - Schizosaccharomyces pombe (fission yeast) (part 7 of 7)
KEGG pathway spo01100
Organism: Schizosaccharomyces pombe (fission yeast) (Eukaryotes > Fungi > Ascomycetes > Schizosaccharomycetes)
Derived from the reference map by orthology, which does not show that the pathway is active here.

[Further reactions]
  Acyl-[acyl-carrier protein] <=> trans-2,3-Dehydroacyl-[acyl-carrier protein]. Acyl-[acyl-carrier protein] + NADP+ <=> trans-2,3-Dehydroacyl-[acyl-carrier protein] + NADPH + H+ (R01404, EC 1.3.1.-). Catalysed by fatty acid synthase subunit beta, fungi type: fas1; mitochondrial enoyl-[acyl-carrier protein] reductase / trans-2-enoyl-CoA reductase: etr1.
  D-Arabinono-1,4-lactone <=> Dehydro-D-arabinono-1,4-lactone. D-Arabinono-1,4-lactone + Oxygen <=> Dehydro-D-arabinono-1,4-lactone + Hydrogen peroxide (R02715, EC 1.1.3.37). Catalysed by D-arabinono-1,4-lactone oxidase: alo1 (2543430).
  D-Xylose <=> D-Xylonolactone. D-Xylose + NADP+ <=> D-Xylonolactone + NADPH + H+ (R01430, EC 1.1.1.179). Catalysed by D-xylose 1-dehydrogenase (NADP+, D-xylono-1,5-lactone-forming): dhd1 (2543473).
  Deoxycytidine <=> dCMP. dCMP + H2O <=> Deoxycytidine + Orthophosphate (R01664, EC 3.1.3.89). Catalysed by 5'-deoxynucleotidase: hdd1.
  Pyridoxal <=> Pyridoxine. Pyridoxine + NADP+ <=> Pyridoxal + NADPH + H+ (R01708, EC 1.1.1.65). Catalysed by pyridoxine 4-dehydrogenase: akr7 (2539165), SPOM_SPBC215.11C (2540698), plr1 (2542917), SPOM_SPAC3A11.11C (2543167).
  Pyridoxal <=> Pyridoxamine. Pyridoxamine + H2O + Oxygen <=> Pyridoxal + Ammonia + Hydrogen peroxide (R01710, EC 1.4.3.5). Catalysed by pyridoxamine 5'-phosphate oxidase: pdx3.
  Pyridoxal <=> Pyridoxine. Pyridoxine + Oxygen <=> Pyridoxal + Hydrogen peroxide (R01711, EC 1.4.3.5). Catalysed by pyridoxamine 5'-phosphate oxidase: pdx3.
  (R)-S-Lactoylglutathione <=> (R)-Lactate. (R)-S-Lactoylglutathione + H2O <=> Glutathione + (R)-Lactate (R01736, EC 3.1.2.6). Catalysed by hydroxyacylglutathione hydrolase: SPOM_SPCC13B11.03C (2538985), glo2 (2542447).
  O-Acetyl-L-homoserine <=> L-Homoserine. Acetyl-CoA + L-Homoserine <=> CoA + O-Acetyl-L-homoserine (R01776, EC 2.3.1.31). Catalysed by homoserine O-acetyltransferase/O-succinyltransferase: met6.
  D-Glucosamine <=> D-Glucosamine 6-phosphate. ATP + D-Glucosamine <=> ADP + D-Glucosamine 6-phosphate (R01961, EC 2.7.1.1). Catalysed by hexokinase: hxk1, hxk2.
  O-Acetyl-L-homoserine <=> L-Homocysteine. O-Acetyl-L-homoserine + Thiosulfate + Thioredoxin + H+ <=> L-Homocysteine + Sulfite + Thioredoxin disulfide + Acetate (R02026). Catalysed by cystathionine gamma-synthase: met3.
  Imidazole-4-acetaldehyde <=> Imidazole-4-acetate. Imidazole-4-acetaldehyde + NAD+ + H2O <=> Imidazole-4-acetate + NADH + H+ (R04065, EC 1.2.1.3). Catalysed by aldehyde dehydrogenase (NAD+): atd1, atd2.
  5alpha-Pregnane-3,20-dione <=> Progesterone. 5alpha-Pregnane-3,20-dione + NADP+ <=> Progesterone + NADPH + H+ (R02208, EC 1.3.1.22). Catalysed by 3-oxo-5-alpha-steroid 4-dehydrogenase 1: SPOM_SPAC9.08C; 3-oxo-5-alpha-steroid 4-dehydrogenase 3 / polyprenol reductase: dfg10.
  (S)-Lactaldehyde <=> Methylglyoxal. (S)-Lactaldehyde + NAD+ <=> Methylglyoxal + NADH + H+ (R10715, EC 1.1.1.6). Catalysed by glycerol dehydrogenase: gld1.
  Arachidonate <=> Phosphatidylcholine. Phosphatidylcholine + H2O <=> 1-Acyl-sn-glycero-3-phosphocholine + Arachidonate (R01317, EC 3.1.1.4). Catalysed by TAG lipase / steryl ester hydrolase / phospholipase A2 / LPA acyltransferase: ptl3.
  Nicotinamide-beta-riboside <=> Nicotinamide. Nicotinamide-beta-riboside + Orthophosphate <=> Nicotinamide + alpha-D-Ribose 1-phosphate (R02294, EC 2.4.2.1). Catalysed by purine-nucleoside phosphorylase: SPOM_SPAC1805.16C.
  Nicotinamide-beta-riboside <=> Nicotinamide D-ribonucleotide. Nicotinamide D-ribonucleotide + H2O <=> Nicotinamide-beta-riboside + Orthophosphate (R02323, EC 3.1.3.-). Catalysed by IMP and pyridine-specific 5'-nucleotidase: isn1; pyrimidine and pyridine-specific 5'-nucleotidase: SPOM_SPAC24B11.05.
  Nicotinamide D-ribonucleotide <=> NAD+. NAD+ + H2O <=> AMP + Nicotinamide D-ribonucleotide (R00103, EC 3.6.1.22). Catalysed by NAD+ diphosphatase: SPOM_SPBC1778.03C.
  Nicotinamide D-ribonucleotide <=> NAD+. ATP + Nicotinamide D-ribonucleotide <=> Diphosphate + NAD+ (R00137, EC 2.7.7.1, 2.7.7.18). Catalysed by nicotinamide mononucleotide adenylyltransferase: SPOM_SPAC806.06C; nicotinamide-nucleotide adenylyltransferase: SPOM_SPAC694.03.
  Nicotinamide-beta-riboside <=> Nicotinamide D-ribonucleotide. ATP + Nicotinamide-beta-riboside <=> ADP + Nicotinamide D-ribonucleotide (R02324, EC 2.7.1.22). Catalysed by nicotinamide/nicotinate riboside kinase: nrk1.
  Deoxycytidine <=> Deoxyuridine. Deoxycytidine + H2O <=> Deoxyuridine + Ammonia (R02485, EC 3.5.4.5). Catalysed by cytidine deaminase: cdd1.
  Deoxyuridine <=> dUMP. dUMP + H2O <=> Deoxyuridine + Orthophosphate (R02102, EC 3.1.3.89). Catalysed by 5'-deoxynucleotidase: hdd1.
  Deoxyuridine <=> Uracil. Deoxyuridine + Orthophosphate <=> Uracil + 2-Deoxy-D-ribose 1-phosphate (R02484, EC 2.4.2.1). Catalysed by purine-nucleoside phosphorylase: SPOM_SPAC1805.16C.
  (R)-S-Lactoylglutathione <=> Methylglyoxal. (R)-S-Lactoylglutathione <=> Glutathione + Methylglyoxal (R02530, EC 4.4.1.5). Catalysed by lactoylglutathione lyase: glo1 (2539736).
  N-Trimethyl-2-aminoethylphosphonate <=> CMP-N-trimethyl-2-aminoethylphosphonate. CTP + N-Trimethyl-2-aminoethylphosphonate <=> Diphosphate + CMP-N-trimethyl-2-aminoethylphosphonate (R02590, EC 2.7.7.15). Catalysed by choline-phosphate cytidylyltransferase: pcy1.
  beta-D-Fructose 6-phosphate <=> alpha-D-Glucose 6-phosphate. alpha-D-Glucose 6-phosphate <=> beta-D-Fructose 6-phosphate (R02740, EC 5.3.1.9). Catalysed by glucose-6-phosphate isomerase: pgi1.
  2-Deoxy-D-ribose 5-phosphate <=> Deoxyribose. 2-Deoxy-D-ribose 5-phosphate + ADP <=> Deoxyribose + ATP (R02750, EC 2.7.1.15). Catalysed by ribokinase: rbk1.
  3-Oxoacyl-[acyl-carrier protein] <=> (3R)-3-Hydroxyacyl-[acyl-carrier protein]. (3R)-3-Hydroxyacyl-[acyl-carrier protein] + NADP+ <=> 3-Oxoacyl-[acyl-carrier protein] + NADPH + H+ (R02767, EC 1.1.1.100). Catalysed by 3-oxoacyl-[acyl-carrier protein] reductase: oar2.
  (3R)-3-Hydroxyacyl-[acyl-carrier protein] <=> trans-2,3-Dehydroacyl-[acyl-carrier protein]. (3R)-3-Hydroxyacyl-[acyl-carrier protein] <=> trans-2,3-Dehydroacyl-[acyl-carrier protein] + H2O (R10208, EC 4.2.1.-). Catalysed by 3-hydroxyacyl-thioester dehydratase, fungi type: htd2.
  XTP <=> Xanthosine 5'-phosphate. XTP + H2O <=> Xanthosine 5'-phosphate + Diphosphate (R02720, EC 3.6.1.66). Catalysed by XTP/dITP diphosphohydrolase: ham1.
  Pantetheine <=> Pantetheine 4'-phosphate. ATP + Pantetheine <=> ADP + Pantetheine 4'-phosphate (R02971, EC 2.7.1.33). Catalysed by type II pantothenate kinase: ptk1.
  Leukotriene B4 <=> Leukotriene A4. Leukotriene A4 + H2O <=> Leukotriene B4 (R03057, EC 3.3.2.6). Catalysed by leukotriene-A4 hydrolase: lap2 (2538917).
  3-Mercaptolactate <=> Mercaptopyruvate. 3-Mercaptolactate + NAD+ <=> Mercaptopyruvate + NADH + H+ (R03104, EC 1.1.1.27). Catalysed by L-lactate dehydrogenase: SPOM_SPAC186.08C.
  O-Acetyl-L-homoserine <=> L-Cystathionine. O-Acetyl-L-homoserine + L-Cysteine <=> L-Cystathionine + Acetate (R03217, EC 2.5.1.48). Catalysed by cystathionine gamma-synthase: met3.
  4-Trimethylammoniobutanal <=> 4-Trimethylammoniobutanoate. 4-Trimethylammoniobutanal + NAD+ + H2O <=> 4-Trimethylammoniobutanoate + NADH + H+ (R03283, EC 1.2.1.3). Catalysed by aldehyde dehydrogenase (NAD+): atd1, atd2.
  2-Carboxy-2,5-dihydro-5-oxofuran-2-acetate <=> 3-Carboxy-cis,cis-muconate (R03307, EC 5.5.1.2). Catalysed by 3-carboxy-cis,cis-muconate cycloisomerase: SPOM_SPBC8E4.05C (2541238).
  Pseudouridine <=> Pseudouridine 5'-phosphate. ATP + Pseudouridine <=> ADP + Pseudouridine 5'-phosphate (R03315, EC 2.7.1.83). Catalysed by pseudouridylate synthase / pseudouridine kinase: SPOM_SPBC1861.05.
  Carbamate <=> Carbamoyl phosphate. ATP + Carbamate <=> ADP + Carbamoyl phosphate (R01395, EC 6.3.5.5). Catalysed by carbamoyl-phosphate synthase large subunit: arg4; carbamoyl-phosphate synthase small subunit: arg5; carbamoyl-phosphate synthase / aspartate carbamoyltransferase: ura1.
  Linoleate <=> Phosphatidylcholine. Phosphatidylcholine + H2O <=> 1-Acyl-sn-glycero-3-phosphocholine + Linoleate (R07064, EC 3.1.1.4). Catalysed by TAG lipase / steryl ester hydrolase / phospholipase A2 / LPA acyltransferase: ptl3.
  Glutaminyl-tRNA <=> L-Glutamine. ATP + L-Glutamine + tRNA(Gln) <=> AMP + Diphosphate + Glutaminyl-tRNA (R03652, EC 6.1.1.18). Catalysed by glutaminyl-tRNA synthetase: qrs1 (2540978).
  Aminoacetone <=> Methylglyoxal. Aminoacetone + H2O + Oxygen <=> Methylglyoxal + Ammonia + Hydrogen peroxide (R02529, EC 1.4.3.21). Catalysed by primary-amine oxidase: cao2, cao1.
  Phylloquinone <=> Phylloquinol. Phylloquinone + NADH + H+ <=> Phylloquinol + NAD+ (R03816, EC 1.6.5.2). Catalysed by NAD(P)H dehydrogenase (quinone): obr1.
  Tryparedoxin <=> Tryparedoxin disulfide. 2'-Deoxyribonucleoside diphosphate + Tryparedoxin disulfide + H2O <=> Ribonucleoside diphosphate + Tryparedoxin (R08363, EC 1.17.4.1). Catalysed by ribonucleoside-diphosphate reductase subunit M1: cdc22; ribonucleoside-diphosphate reductase subunit M2: suc22.
  Protein lysine <=> Protein N6-methyl-L-lysine. Protein lysine + S-Adenosyl-L-methionine <=> Protein N6-methyl-L-lysine + S-Adenosyl-L-homocysteine (R03875, EC 2.1.1.354, 2.1.1.355, 2.1.1.359, 2.1.1.372). Catalysed by [histone H3]-lysine9 N-trimethyltransferase SUV39H: clr4 (2540825); [histone H3]-lysine4 N-trimethyltransferase SETD1: set1 (2538762); [histone H3]-lysine36 N-trimethyltransferase: set2 (2542070); [histone H4]-lysine20 N-trimethyltransferase: set9 (2539545).
  Protein N6-methyl-L-lysine <=> Protein N6,N6-dimethyl-L-lysine. S-Adenosyl-L-methionine + Protein N6-methyl-L-lysine <=> S-Adenosyl-L-homocysteine + Protein N6,N6-dimethyl-L-lysine (R04866, EC 2.1.1.354, 2.1.1.355, 2.1.1.359, 2.1.1.372). Catalysed by [histone H3]-lysine9 N-trimethyltransferase SUV39H: clr4; [histone H3]-lysine4 N-trimethyltransferase SETD1: set1; [histone H3]-lysine36 N-trimethyltransferase: set2; [histone H4]-lysine20 N-trimethyltransferase: set9.
  Protein N6,N6-dimethyl-L-lysine <=> Protein N6,N6,N6-trimethyl-L-lysine. S-Adenosyl-L-methionine + Protein N6,N6-dimethyl-L-lysine <=> S-Adenosyl-L-homocysteine + Protein N6,N6,N6-trimethyl-L-lysine (R04867, EC 2.1.1.354, 2.1.1.355, 2.1.1.359, 2.1.1.372). Catalysed by [histone H3]-lysine9 N-trimethyltransferase SUV39H: clr4; [histone H3]-lysine4 N-trimethyltransferase SETD1: set1; [histone H3]-lysine36 N-trimethyltransferase: set2; [histone H4]-lysine20 N-trimethyltransferase: set9.
  Glutaminyl-tRNA <=> L-Glutamyl-tRNA(Gln). Glutaminyl-tRNA + L-Glutamate + Orthophosphate + ADP <=> L-Glutamyl-tRNA(Gln) + L-Glutamine + ATP + H2O (R03905, EC 6.3.5.7). Catalysed by aspartyl-tRNA(Asn)/glutamyl-tRNA(Gln) amidotransferase subunit A: gta1 (2541102); aspartyl-tRNA(Asn)/glutamyl-tRNA(Gln) amidotransferase subunit B: gta2 (2543074).
  alpha-D-Galactosyl-(1->4)-beta-D-galactosyl-(1->4)-beta-D-glucosyl-(1<->1)-ceramide <=> Lactosylceramide. alpha-D-Galactosyl-(1->4)-beta-D-galactosyl-(1->4)-beta-D-glucosyl-(1<->1)-ceramide + H2O <=> D-Galactose + Lactosylceramide (R03618, EC 3.2.1.22). Catalysed by alpha-galactosidase: mel1.
  2-Aminoethylphosphonate <=> CMP-2-aminoethylphosphonate. CTP + 2-Aminoethylphosphonate <=> Diphosphate + CMP-2-aminoethylphosphonate (R04247, EC 2.7.7.14). Catalysed by ethanolamine-phosphate cytidylyltransferase: ect1.
  CMP-2-aminoethylphosphonate <=> Diacylglyceryl-2-aminoethylphosphonate. CMP-2-aminoethylphosphonate + 1,2-Diacyl-sn-glycerol <=> CMP + Diacylglyceryl-2-aminoethylphosphonate (R04920, EC 2.7.8.1). Catalysed by ethanolaminephosphotransferase: ept1.
  O-1-Alk-1-enyl-2-acyl-sn-glycero-3-phosphoethanolamine <=> 1-Alkenyl-2-acylglycerol. O-1-Alk-1-enyl-2-acyl-sn-glycero-3-phosphoethanolamine + CMP <=> 1-Alkenyl-2-acylglycerol + CDP-ethanolamine (R07384, EC 2.7.8.1). Catalysed by ethanolaminephosphotransferase: ept1.
  O-1-Alk-1-enyl-2-acyl-sn-glycero-3-phosphoethanolamine <=> 2-Acyl-1-(1-alkenyl)-sn-glycero-3-phosphate. O-1-Alk-1-enyl-2-acyl-sn-glycero-3-phosphoethanolamine + H2O <=> 2-Acyl-1-(1-alkenyl)-sn-glycero-3-phosphate + Ethanolamine (R07385, EC 3.1.4.4). Catalysed by phospholipase D1/2: pld1.
  Phosphatidylinositol-3,4,5-trisphosphate <=> 1-Phosphatidyl-D-myo-inositol 4,5-bisphosphate. Phosphatidylinositol-3,4,5-trisphosphate + H2O <=> 1-Phosphatidyl-D-myo-inositol 4,5-bisphosphate + Orthophosphate (R04513, EC 3.1.3.67). Catalysed by phosphatidylinositol-3,4,5-trisphosphate 3-phosphatase and dual-specificity protein phosphatase PTEN: ptn1.
  5-Hydroxyindoleacetaldehyde <=> 5-Hydroxyindoleacetate. 5-Hydroxyindoleacetaldehyde + NAD+ + H2O <=> 5-Hydroxyindoleacetate + H+ + NADH (R04903, EC 1.2.1.3). Catalysed by aldehyde dehydrogenase (NAD+): atd1, atd2.
  L-Selenocysteine <=> L-Selenocystathionine. O-Phosphorylhomoserine + L-Selenocysteine <=> L-Selenocystathionine + Orthophosphate (R04944, EC 2.5.1.48). Catalysed by cystathionine gamma-synthase: met3.
  L-Selenocystathionine <=> Selenohomocysteine. L-Selenocystathionine + H2O <=> Selenohomocysteine + Ammonia + Pyruvate (R04941, EC 4.4.1.13). Catalysed by cysteine-S-conjugate beta-lyase: cbl1.
  Selenohomocysteine <=> L-Selenomethionine. Selenohomocysteine + 5-Methyltetrahydropteroyltri-L-glutamate <=> L-Selenomethionine + Tetrahydropteroyltri-L-glutamate (R09365, EC 2.1.1.14). Catalysed by 5-methyltetrahydropteroyltriglutamate--homocysteine methyltransferase: met26.
  L-Selenomethionine <=> Selenomethionyl-tRNA(Met). ATP + L-Selenomethionine + tRNA(Met) <=> AMP + Diphosphate + Selenomethionyl-tRNA(Met) (R04773, EC 6.1.1.10). Catalysed by methionyl-tRNA synthetase: rar1 (2540052), msm1 (2541577).
  L-Selenocysteine <=> L-Selenocystathionine. O-Succinyl-L-homoserine + L-Selenocysteine <=> L-Selenocystathionine + Succinate (R04946, EC 2.5.1.48). Catalysed by cystathionine gamma-synthase: met3.
  trans-3-Chloroacrylic acid <=> trans-3-Chloroallyl aldehyde. trans-3-Chloroallyl aldehyde + H2O <=> trans-3-Chloroacrylic acid + 2 H+ (R05237, EC 1.2.1.3). Catalysed by aldehyde dehydrogenase (NAD+): atd1, atd2.
  trans-3-Chloroallyl aldehyde <=> trans-3-Chloro-2-propene-1-ol. trans-3-Chloro-2-propene-1-ol + NAD+ <=> trans-3-Chloroallyl aldehyde + NADH + H+ (R05233, EC 1.1.1.1). Catalysed by S-(hydroxymethyl)glutathione dehydrogenase / alcohol dehydrogenase: fmd3, fmd1; alcohol dehydrogenase, propanol-preferring: adh1; alcohol dehydrogenase: adh4.
  cis-3-Chloroacrylic acid <=> cis-3-Chloroallyl aldehyde. cis-3-Chloroallyl aldehyde + H2O <=> cis-3-Chloroacrylic acid + 2 H+ (R05238, EC 1.2.1.3). Catalysed by aldehyde dehydrogenase (NAD+): atd1, atd2.
  cis-3-Chloroallyl aldehyde <=> cis-3-Chloro-2-propene-1-ol. cis-3-Chloro-2-propene-1-ol + NAD+ <=> cis-3-Chloroallyl aldehyde + NADH + H+ (R05234, EC 1.1.1.1). Catalysed by S-(hydroxymethyl)glutathione dehydrogenase / alcohol dehydrogenase: fmd3, fmd1; alcohol dehydrogenase, propanol-preferring: adh1; alcohol dehydrogenase: adh4.
  Chloroacetic acid <=> Chloroacetaldehyde. Chloroacetaldehyde + NAD+ + H2O <=> Chloroacetic acid + NADH + H+ (R05286, EC 1.2.1.3). Catalysed by aldehyde dehydrogenase (NAD+): atd1, atd2.
  1-Phosphatidyl-1D-myo-inositol 3,5-bisphosphate <=> 1-Phosphatidyl-1D-myo-inositol 3-phosphate. ATP + 1-Phosphatidyl-1D-myo-inositol 3-phosphate <=> ADP + 1-Phosphatidyl-1D-myo-inositol 3,5-bisphosphate (R05802, EC 2.7.1.150). Catalysed by 1-phosphatidylinositol-3-phosphate 5-kinase: fab1 (2541154).
  L-Allothreonine <=> Glycine. L-Allothreonine <=> Glycine + Acetaldehyde (R06171, EC 4.1.2.48). Catalysed by threonine aldolase: gly1.
  D-Sorbitol <=> L-Sorbose. D-Sorbitol + NADP+ <=> L-Sorbose + NADPH + H+ (R07346, EC 1.1.1.289). Catalysed by sorbose reductase: SPOM_SPCC1739.08C (2539211), SPOM_SPAC22A12.17C (2541844), SPOM_SPAC8E11.10 (2543428).
  1-(1-Alkenyl)-sn-glycero-3-phosphoethanolamine <=> O-1-Alk-1-enyl-2-acyl-sn-glycero-3-phosphoethanolamine. O-1-Alk-1-enyl-2-acyl-sn-glycero-3-phosphoethanolamine + H2O <=> 1-(1-Alkenyl)-sn-glycero-3-phosphoethanolamine + Carboxylate (R07379, EC 3.1.1.4). Catalysed by TAG lipase / steryl ester hydrolase / phospholipase A2 / LPA acyltransferase: ptl3.
  (R)-Lipoate <=> Lipoyl-AMP. ATP + (R)-Lipoate <=> Diphosphate + Lipoyl-AMP (R07770, EC 6.3.1.20). Catalysed by lipoate---protein ligase: aim22.
  Phosphatidylinositol-3,4,5-trisphosphate <=> 1-Phosphatidyl-1D-myo-inositol 3,4-bisphosphate. Phosphatidylinositol-3,4,5-trisphosphate + H2O <=> 1-Phosphatidyl-1D-myo-inositol 3,4-bisphosphate + Orthophosphate (R09827, EC 3.1.3.36). Catalysed by synaptojanin: syj1, syj2.
  Leukotriene C4 <=> Leukotriene D4. Leukotriene C4 + H2O <=> Leukotriene D4 + L-Glutamate (R09875, EC 3.4.19.14). Catalysed by gamma-glutamyltranspeptidase / glutathione hydrolase / leukotriene-C4 hydrolase: ggt2, ggt1.
  Linamarin <=> Acetone cyanohydrin. Linamarin + H2O <=> Acetone cyanohydrin + beta-D-Glucose (R10040, EC 3.2.1.21). Catalysed by beta-glucosidase: SPOM_SPBC1683.04.
  Propane-1,2-diol <=> Hydroxyacetone. Propane-1,2-diol + NAD+ <=> Hydroxyacetone + NADH + H+ (R10717, EC 1.1.1.6). Catalysed by glycerol dehydrogenase: gld1.
  Very-long-chain (3R)-3-hydroxyacyl-CoA <=> Very-long-chain 3-oxoacyl-CoA. Very-long-chain (3R)-3-hydroxyacyl-CoA + NADP+ <=> Very-long-chain 3-oxoacyl-CoA + NADPH + H+ (R10826, EC 1.1.1.330). Catalysed by 17beta-estradiol 17-dehydrogenase / very-long-chain 3-oxoacyl-CoA reductase: ifa38.
  Very-long-chain (3R)-3-hydroxyacyl-CoA <=> Very-long-chain trans-2,3-dehydroacyl-CoA. Very-long-chain (3R)-3-hydroxyacyl-CoA <=> Very-long-chain trans-2,3-dehydroacyl-CoA + H2O (R10827, EC 4.2.1.134). Catalysed by very-long-chain (3R)-3-hydroxyacyl-CoA dehydratase: phs1 (2540685).
  L-Allothreonine <=> L-2-Amino-3-oxobutanoic acid. L-Allothreonine + NADP+ <=> L-2-Amino-3-oxobutanoic acid + NADPH + H+ (R10851, EC 1.1.1.381). Catalysed by 3-hydroxy acid dehydrogenase / malonic semialdehyde reductase: SPOM_SPAC521.03.
  1-Phosphatidyl-1D-myo-inositol 3,5-bisphosphate <=> 1-Phosphatidyl-1D-myo-inositol 5-phosphate. 1-Phosphatidyl-1D-myo-inositol 3,5-bisphosphate + H2O <=> 1-Phosphatidyl-1D-myo-inositol 5-phosphate + Orthophosphate (R10928, EC 3.1.3.95). Catalysed by myotubularin-related protein 6/7/8: ymr1 (2542522).
  (S)-2-Aminobutanoate <=> 2-Oxobutanoate. (S)-2-Aminobutanoate + 2-Oxoglutarate <=> 2-Oxobutanoate + L-Glutamate (R10991, EC 2.6.1.42). Catalysed by branched-chain amino acid aminotransferase: eca39.
  (S)-2-Aminobutanoate <=> gamma-L-Glutamyl-L-2-aminobutyrate. ATP + L-Glutamate + (S)-2-Aminobutanoate <=> ADP + Orthophosphate + gamma-L-Glutamyl-L-2-aminobutyrate (R10993, EC 6.3.2.2). Catalysed by glutamate---cysteine ligase catalytic subunit: gcs1; glutamate---cysteine ligase regulatory subunit: gcs2.
  gamma-L-Glutamyl-L-2-aminobutyrate <=> Ophthalmate. ATP + gamma-L-Glutamyl-L-2-aminobutyrate + Glycine <=> ADP + Orthophosphate + Ophthalmate (R10994, EC 6.3.2.3). Catalysed by glutathione synthase: gsa1.
  (R)-Lipoate <=> Enzyme N6-(lipoyl)lysine. ATP + (R)-Lipoate + [Lipoyl-carrier protein]-L-lysine <=> Protein N6-(lipoyl)lysine + AMP + Diphosphate (R11143, EC 6.3.1.20). Catalysed by lipoate---protein ligase: aim22.
  1-Phosphatidyl-1D-myo-inositol 3,5-bisphosphate <=> 1-Phosphatidyl-1D-myo-inositol 3-phosphate. 1-Phosphatidyl-1D-myo-inositol 3,5-bisphosphate + H2O <=> 1-Phosphatidyl-1D-myo-inositol 3-phosphate + Orthophosphate (R12124, EC 3.1.3.-). Catalysed by phosphatidylinositol 3,5-bisphosphate 5-phosphatase: fig4 (3361401).
  Polyprenol <=> Dolichol. Dolichol + NADP+ <=> Polyprenol + NADPH + H+ (R12299, EC 1.3.1.94). Catalysed by 3-oxo-5-alpha-steroid 4-dehydrogenase 3 / polyprenol reductase: dfg10.
  Dolichol <=> Dolichyl phosphate. CTP + Dolichol <=> CDP + Dolichyl phosphate (R01018, EC 2.7.1.108). Catalysed by dolichol kinase: sec59 (2538793).
  Dolichal <=> ditrans,polycis-Polyprenal. Dolichal + NADP+ <=> ditrans,polycis-Polyprenal + NADPH + H+ (R13444, EC 1.3.1.94). Catalysed by 3-oxo-5-alpha-steroid 4-dehydrogenase 3 / polyprenol reductase: dfg10.
  (R)-Lipoate <=> Lipoylprotein. ATP + (R)-Lipoate + Glycine cleavage system H <=> Lipoylprotein + AMP + Diphosphate (R12433, EC 6.3.1.20). Catalysed by lipoate---protein ligase: aim22.
  Dihydrolipoate <=> Dihydrolipoyl-AMP. ATP + Dihydrolipoate <=> Dihydrolipoyl-AMP + Diphosphate (R12434). Catalysed by lipoate---protein ligase: aim22.
  C22972 <=> C22966 + Hexadecanoic acid. C22972 + H2O <=> C22966 + Hexadecanoic acid (R12687, EC 3.-.-.-). Catalysed by GPI inositol-deacylase: bst1.
  C22966 <=> C22967. C22966 + H2O <=> C22967 + Unsaturated fatty acid (R13395, EC 3.1.1.-). Catalysed by post-GPI attachment to proteins factor 3: pga3.
  Daidzin <=> Daidzein. Daidzin + H2O <=> Daidzein + beta-D-Glucose (R13051, EC 3.2.1.21). Catalysed by beta-glucosidase: SPOM_SPBC1683.04.
  beta-D-Fructose 2,6-bisphosphate <=> D-Fructose 6-phosphate. ATP + D-Fructose 6-phosphate <=> ADP + beta-D-Fructose 2,6-bisphosphate (R13202, EC 2.7.1.105). Catalysed by 6-phosphofructo-2-kinase: SPOM_SPAC222.13C (2541948), SPOM_SPAPB17E12.14C (3361378).
  Acyl-[acyl-carrier protein] + Malonyl-[acyl-carrier protein] <=> 3-Oxoacyl-[acyl-carrier protein] + CO2 + Acyl-carrier protein (R02768, EC 2.3.1.179). Catalysed by 3-oxoacyl-[acyl-carrier-protein] synthase II: cem1.

[Other genes on the map]
  rip1 (2540075): ubiquinol-cytochrome-c reductase complex subunit 5 [K00411; EC 7.1.1.8]
  cob (90134239): ubiquinol-cytochrome c reductase cytochrome b subunit [K00412]
  cyt1 (2540456): putative cytochrome c1 Cyt1 [K00413]
  qcr2 (2538983): putative ubiquinol-cytochrome-c reductase complex core protein Qcr2 [K00415]
  qcr6 (2540140): putative ubiquinol-cytochrome-c reductase complex subunit 8 [K00416]
  qcr7 (2539439): putative ubiquinol-cytochrome-c reductase complex subunit 6 [K00417]
  qcr8 (2542357): ubiquinol-cytochrome-c reductase complex subunit 7 [K00418]
  qcr9 (2539153): putative ubiquinol-cytochrome-c reductase complex subunit 9 [K00419]
  qcr10 (2541331): putative ubiquinol-cytochrome-c reductase complex subunit Qcr10 [K00420]
  ole1 (2538753): putative acyl-coA desaturase [K00507; EC 1.14.19.1]
  pma2 (2539012): P3-type proton ATPase Pma2 [K01535; EC 7.1.2.1]
  pma1 (2542664): P3-type proton ATPase Pma1 [K01535; EC 7.1.2.1]
  tim11 (2540063): putative F0-ATPase subunit E [K01549]
  atp8 (90134254): F-type H+-transporting ATPase subunit 8 [K02125]
  atp6 (90134248): F-type H+-transporting ATPase subunit a [K02126]
  atp4 (2539732): putative F0-ATPase subunit atp4 [K02127]
  atp9 (90134261): F-type H+-transporting ATPase subunit c [K02128]
  atp1 (2541526): F1-ATPase alpha subunit [K02132]
  atp2 (2541927): F1-ATPase beta subunit Atp2 [K02133; EC 7.1.2.2]
  atp16 (2540185): putative F1-ATPase delta subunit atp16 [K02134]
  atp15 (2540229): putative F0-ATPase epsilon subunit atp15 [K02135]
  atp3 (2539839): putative F1-ATPase gamma subunit atp3 [K02136]
  atp5 (2539241): putative F0-ATPase delta subunit atp5 [K02137]
  atp7 (2540446): putative F0-ATPase subunit D [K02138]
  atp17 (2539609): putative F0-ATPase subunit F [K02139]
  atp14 (2540599): putative F1-ATPase subunit H [K02141]
  atp18 (2541918): putative F0-ATPase subunit J [K02142]
  atp19 (9407226): putative F0-ATPase subunit K [K02143]
  vma13 (2541906): putative V-type ATPase V1 subunit H [K02144]
  vma1 (2541660): V-type ATPase V1 domain-containing subunit A [K02145; EC 7.1.2.2]
  vma6 (2542384): putative V-type ATPase V0 subunit d [K02146]
  vma2 (2543408): V-type ATPase V1 subunit B [K02147]
  vma5 (2543469): putative V-type ATPase V1 subunit C [K02148]
  vma8 (2539581): putative V-type ATPase V1 subunit D [K02149]
  vma4 (2543000): putative V-type ATPase V1 subunit E [K02150]
  vma7 (2540982): putative V-type ATPase V1 subunit F [K02151]
  vma10 (2540172): putative V-type ATPase V1 domain subunit G [K02152]
  vma9 (3361294): putative V-type ATPase V0 subunit e [K02153]
  vph1 (2542310): putative V-type ATPase V0 subunit a [K02154]
  vma11 (2541780): putative V-type ATPase V0 proteolipid subunit vma11 [K02155]
  vma3 (2542471): V-type ATPase V0 subunit c (proteolipid subunit) [K02155]
  cox1 (90134233): cytochrome c oxidase subunit 1 [K02256; EC 7.1.1.9]
  cox1101 (2542827): rsm22-cox11 tandem protein cox1101 [K02258]
  cox1102 (5802969): rsm22-cox11 tandem protein cox1102 [K02258]
  cox17 (2540423): putative cytochrome C oxidase copper chaperone Cox17 [K02260]
  cox3 (90134236): cytochrome c oxidase subunit 3 [K02262]
  cox5 (2538862): putative cytochrome c oxidase subunit V [K02263]
  cox6 (2542493): putative cytochrome c oxidase subunit VI [K02264]
  cox4 (2543025): putative cytochrome c oxidase subunit IV [K02265]
  cox13 (2538807): putative cytochrome c oxidase subunit VIa [K02266]
  cox12 (2538835): putative cytochrome c oxidase subunit VIb [K02267]
  cox7 (14217582): putative cytochrome c oxidase subunit VII Cox7 [K02269]
  cox9 (2539086): putative cytochrome c oxidase subunit VIIa [K02269]
  cox8 (2542644): putative cytochrome c oxidase subunit VIII [K02272]
  vma16 (2541999): putative V-type ATPase V0 subunit c'' [K03661]
  ndi1 (2540211): putative NADH dehydrogenase [K03885; EC 1.6.5.9]
  nde1 (2543119): putative NADH dehydrogenase [K03885; EC 1.6.5.9]
  SPOM_SPAC4H3.09 (2543562): putative type II fatty acid synthase subunit [K03955]
  gaa1 (2543268): putative GPI-anchor transamidase complex subunit Gaa1 [K05289]
  gpi8 (2539272): pig-K [K05290]
  gpi16 (2539759): putative pig-T family GPI synthesis protein [K05292]
  gab1 (3361539): putative Pig-U family GPI transamidase subunit [K05293]
  mnn9 (2543252): putative Anp family mannosyltransferase complex subunit Mnn9 [K05529; EC 2.4.1.232]
  gmh5 (2543384): putative alpha-1,2-galactosyltransferase [K05531; EC 2.4.1.-]
  gmh4 (2541250): putative alpha-1,2-galactosyltransferase [K05532; EC 2.4.1.-]
  anp1 (2539685): putative Anp family mannosyltransferase complex subunit [K05533; EC 2.4.1.-]
  cyc1 (2539146): putative cytochrome c [K08738]
  sib2 (2541831): putative ornithine N5 monooxygenase [K10531; EC 1.14.13.195, 1.14.13.196]
  SPOM_SPAC144.17C (2542894): putative 6-phosphofructo-2-kinase [K19030; EC 2.7.1.105, 3.1.3.46]
  SPOM_SPAC22F8.05 (2541903): putative alpha,alpha-trehalose-phosphate synthase [K22337]
  tps3 (2542498): putative alpha,alpha-trehalose-phosphate synthase [K22337]
  gup1 (2541508): putative MBOAT family O-acyltransferase [K25162]

[Modules complete in this genome]
  Valine/isoleucine biosynthesis, pyruvate => valine / 2-oxobutanoate => isoleucine (M00019)
  Serine biosynthesis, glycerate-3P => serine (M00020)
  Cysteine biosynthesis, serine => cysteine (M00021)
  Shikimate pathway, phosphoenolpyruvate + erythrose-4P => chorismate (M00022)
  Tryptophan biosynthesis, chorismate => tryptophan (M00023)
  Phenylalanine biosynthesis, chorismate => phenylpyruvate => phenylalanine (M00024)
  Tyrosine biosynthesis, chorismate => HPP => tyrosine (M00025)
  Histidine biosynthesis, PRPP => histidine (M00026)
  Ornithine biosynthesis, glutamate => ornithine (M00028)
  Ubiquinone biosynthesis, eukaryotes, 4-hydroxybenzoate + polyprenyl-PP => ubiquinone (M00128)
  De novo purine biosynthesis, PRPP + glutamine => IMP (M00048)
  Adenine ribonucleotide biosynthesis, IMP => ADP,ATP (M00049)
  Guanine ribonucleotide biosynthesis, IMP => GDP,GTP (M00050)
  De novo pyrimidine biosynthesis, glutamine (+ PRPP) => UMP (M00051)
  Pyrimidine ribonucleotide biosynthesis, UMP => UDP/UTP,CDP/CTP (M00052)
  Polyamine biosynthesis, arginine => ornithine => putrescine (M00134)
  Deoxyribonucleotide biosynthesis, ADP/GDP/CDP/UDP => dATP/dGTP/dCTP/dUTP (M00053)
  Methionine salvage pathway (M00034)
  beta-Oxidation, acyl-CoA synthesis (M00086)
  C1-unit interconversion, eukaryotes (M00141)
  N-glycan precursor biosynthesis (M00055)
  Succinate dehydrogenase (ubiquinone) (M00148)
  Citrate cycle, first carbon oxidation, oxaloacetate => 2-oxoglutarate (M00010)
  Citrate cycle, second carbon oxidation, 2-oxoglutarate => oxaloacetate (M00011)
  Glycolysis, core module involving three-carbon compounds (M00002)
  Pentose phosphate pathway (Pentose phosphate cycle) (M00004)
  PRPP biosynthesis, ribose-5P => PRPP (M00005)
  Pentose phosphate pathway, oxidative phase, glucose-6P => ribulose-5P (M00006)
  Glycolysis (Embden-Meyerhof pathway), glucose => pyruvate (M00001)
  Glutathione biosynthesis, glutamate => glutathione (M00118)
  Fatty acid elongation in endoplasmic reticulum (M00415)
  Pentose phosphate pathway, non-oxidative phase, fructose-6P => ribose-5P (M00007)
  Citrate cycle (TCA cycle, Krebs cycle) (M00009)
  Ergocalciferol biosynthesis, FPP => ergosterol/ergocalciferol (M00102)
  Proline biosynthesis, glutamate => proline (M00015)
  Methionine biosynthesis, aspartate => homoserine => methionine (M00017)
  Threonine biosynthesis, aspartate => homoserine => threonine (M00018)
  C5 isoprenoid biosynthesis, mevalonate pathway (M00095)
  Acylglycerol degradation (M00098)
  Assimilatory sulfate reduction, sulfate => H2S (M00176)
  Cytochrome bc1 complex respiratory unit (M00151)
  UDP-Glc biosynthesis, Glc => UDP-Glc (M00549)
  Glycine cleavage system (M00621)
  Galactose degradation, Leloir pathway, galactose => alpha-D-glucose-1P (M00632)
  UDP-Gal biosynthesis, Gal => UDP-Gal (M00554)
  Isoleucine biosynthesis, threonine => 2-oxobutanoate => isoleucine (M00570)
  Leucine biosynthesis, 2-oxoisovalerate => 2-oxoisocaproate (M00432)
  Fatty acid biosynthesis, initiation (M00082)
  Fatty acid biosynthesis, elongation (M00083)
  Pyruvate oxidation, pyruvate => acetyl-CoA (M00307)
  Phosphatidylcholine (PC) biosynthesis, PE => PC (M00091)
  Phosphatidylethanolamine (PE) biosynthesis, PA => PS => PE (M00093)
  Ceramide biosynthesis (M00094)
  Heme biosynthesis, animals and fungi, glycine => heme (M00868)
  Fatty acid biosynthesis in mitochondria, fungi (M00874)
  Arginine biosynthesis, ornithine => arginine (M00844)
  Lipoic acid biosynthesis, eukaryotes, octanoyl-ACP => dihydrolipoyl-H (M00882)
  UDP-GlcNAc biosynthesis, eukaryotes, Fru-6P => UDP-GlcNAc (M00892)
  Pyrimidine deoxyribonucleotide biosynthesis, UDP => dTTP (M00938)
  Proline degradation, proline => glutamate (M00970)
  Proline metabolism (M00972)
  Riboflavin biosynthesis, fungi, GTP => riboflavin/FMN/FAD (M00911)
  Pyridoxal phosphate biosynthesis, R5P + glyceraldehyde-3P + glutamine => pyridoxal-P (M00916)
  Ergothioneine biosynthesis, fungi, histidine => ergothioneine (M01061)
  GDP-Man biosynthesis, Man => GDP-Man (M01015)
  GDP-Man biosynthesis, Fru-6P => GDP-Man (M01000)

[Related pathways]
  Glycolysis / Gluconeogenesis; Citrate cycle (TCA cycle); Pentose phosphate pathway; Pentose and glucuronate interconversions; Fructose and mannose metabolism; Galactose metabolism; Ascorbate and aldarate metabolism; Fatty acid biosynthesis; Fatty acid elongation; Fatty acid degradation; Steroid biosynthesis; Ubiquinone and other terpenoid-quinone biosynthesis; Oxidative phosphorylation; Arginine biosynthesis; Purine metabolism; Pyrimidine metabolism; Alanine, aspartate and glutamate metabolism; Glycine, serine and threonine metabolism; Monobactam biosynthesis; Cysteine and methionine metabolism; Valine, leucine and isoleucine degradation; Valine, leucine and isoleucine biosynthesis; Lysine biosynthesis; Lysine degradation; Arginine and proline metabolism; Carbapenem biosynthesis; Histidine metabolism; Tyrosine metabolism; Phenylalanine metabolism; Tryptophan metabolism; Phenylalanine, tyrosine and tryptophan biosynthesis; beta-Alanine metabolism; Taurine and hypotaurine metabolism; Phosphonate and phosphinate metabolism; Selenocompound metabolism; Cyanoamino acid metabolism; D-Amino acid metabolism; Glutathione metabolism; Starch and sucrose metabolism; N-Glycan biosynthesis; Other glycan degradation; Various types of N-glycan biosynthesis; Other types of O-glycan biosynthesis; Mannose type O-glycan biosynthesis; Amino sugar and nucleotide sugar metabolism; Exopolysaccharide biosynthesis; Glycerolipid metabolism; Inositol phosphate metabolism; Glycosylphosphatidylinositol (GPI)-anchor biosynthesis; Glycerophospholipid metabolism; Ether lipid metabolism; Arachidonic acid metabolism; Sphingolipid metabolism; Pyruvate metabolism; Glyoxylate and dicarboxylate metabolism; Propanoate metabolism; Butanoate metabolism; C5-Branched dibasic acid metabolism; One carbon pool by folate; Methane metabolism; Carbon fixation by Calvin cycle; Thiamine metabolism; Riboflavin metabolism; Vitamin B6 metabolism; Nicotinate and nicotinamide metabolism; Pantothenate and CoA biosynthesis; Biotin metabolism; Lipoic acid metabolism; Folate biosynthesis; Porphyrin metabolism; Terpenoid backbone biosynthesis; Sesquiterpenoid and triterpenoid biosynthesis; Nitrogen metabolism; Sulfur metabolism; Biosynthesis of various plant secondary metabolites; Biosynthesis of unsaturated fatty acids
